One subsystem of AGORA2 Escherichia coli O104 H4 str Ec11 5604, a genome-scale metabolic model of Escherichia coli O104 H4 str Ec11 5604, version 2.01: 44 reactions and 65 genes.

- 1-Pyrroline-4-hydroxy-2-carboxylate + Water + proton <=> 2,5-Dioxopentanoate + Ammonium in the cytosol. 1-Pyrroline-4-hydroxy-2-carboxylate aminohydrolase (decyclizing) (EC 3.5.4.22), encoded by BAE70_RS20615. MetaNetX MNXR93752.
- 5-Deoxyadenosine + Water => 5-deoxyribose + Adenine in the cytosol. 5-deoxyadenosine nuclosidase, no gene assigned.
- trans-Aconitate + S-Adenosyl-L-methionine => E-3-carboxy-2-pentenedioate 6-methyl ester + S-Adenosyl-L-homocysteine in the cytosol. Trans-aconitate methyltransferase (EC 2.1.1.144), encoded by WP_001286556.1 or BAE70_RS01345. MetaNetX MNXR441.
- S-Adenosyl-L-methionine + [Myeline basic protein] L-arginine <=> S-Adenosyl-L-homocysteine + proton + [Myeline basic protein] N(omega)-methyl-L-arginine in the cytosol. S-Adenosyl-L-methionine:[myelin-basic-protein]-arginine N-omega methyltransferase, encoded by WP_000096011.1.
- N(2)-acetyl-L-ornithine + 2-Oxoglutarate <=> 2-acetamido-5-oxopentanoate + L-glutamate in the cytosol. acetylornithine transaminase (EC 2.6.1.11), encoded by 1240766.3.3171_7.peg. MetaNetX MNXR30610.
- ATP + L-glutamate => ADP + L-Glutamate 5-phosphate in the cytosol. glutamate 5-kinase (EC 2.7.2.11), encoded by 1240766.3.3945.peg. MetaNetX MNXR32778.
- L-Glutamate 5-phosphate + proton + Nicotinamide adenine dinucleotide phosphate - reduced <=> L-Glutamate 5-semialdehyde + Nicotinamide adenine dinucleotide phosphate + hydrogenphosphate in the cytosol. Glutamate-5-semialdehyde dehydrogenase, reversible (EC 1.2.1.41), encoded by 1240766.3.3946.peg. MetaNetX MNXR2454.
- N(2)-acetyl-L-ornithine + L-glutamate <=> N-acetyl-L-glutamate(2-) + Ornithine in the cytosol. ornithine transacetylase (EC 2.3.1.35), encoded by 1240766.3.3170.peg. MetaNetX MNXR32051.
- N-acetyl-L-glutamate(2-) + ATP => N-acetyl-L-gamma-glutamyl phosphate(3-) + ADP in the cytosol. acetylglutamate kinase (EC 2.7.2.8), encoded by (WP_001295507.1 or BAE70_RS15900) or (WP_001295507.1 or BAE70_RS15900). MetaNetX MNXR382.
- 4-Aminobutanoate + L-arginine <=> 4-Guanidinobutanoate + Ornithine in the cytosol. L-Arginine:glycine amidinotransferase, encoded by BAE70_RS07150 or BAE70_RS22930 or BAE70_RS18495 or WP_000130189.1 or BAE70_RS15840.
- 4-Guanidinobutanoate + Water <=> 4-Aminobutanoate + Urea in the cytosol. 4-Guanidinobutanoate amidinohydrolase, encoded by BAE70_RS20250 or WP_001295686.1.
- S-Adenosyl-L-methionine + proton => S-Adenosylmethioninamine + Carbon dioxide in the cytosol. Adenosylmethionine Decarboxylase (EC 4.1.1.50), encoded by BAE70_RS19055. Rhea 15984; KEGG R00178; MetaNetX MNXR95455.
- Allophanate + Water + 3 proton => 2 Carbon dioxide + 2 Ammonium in the cytosol. allophanate hydrolase (EC 3.5.1.54), encoded by BAE70_RS22015 and BAE70_RS22010. MetaNetX MNXR81667.
- 4-Guanidinobutanamide + Water => 4-Guanidinobutanoate + Ammonium in the cytosol. amidase (EC 3.5.1.4), encoded by BAE70_RS19670. MetaNetX MNXR81677.
- Water + 2-Phenylacetamide => Ammonium + phenylacetate in the cytosol. amidase (EC 3.5.1.4), encoded by BAE70_RS19670. MetaNetX MNXR81678.
- Acetamide + Water => Acetate + Ammonium in the cytosol. amidase (EC 3.5.1.4), encoded by BAE70_RS19670. MetaNetX MNXR81680.
- Acrylamide + Water => acrylate + Ammonium in the cytosol. amidase (EC 3.5.1.4), encoded by BAE70_RS19670. MetaNetX MNXR81681.
- L-arginine + proton => agmatinium(2+) + Carbon dioxide in the cytosol. arginine decarboxylase (EC 4.1.1.19), encoded by BAE70_RS16700 or BAE70_RS09600 or (WP_001295380.1 or WP_000978647.1). MetaNetX MNXR778.
- agmatinium(2+) + Water => Putrescine + Urea in the cytosol. agmatinase (EC 3.5.3.11), encoded by WP_000105559.1 or BAE70_RS09590. MetaNetX MNXR558.
- Putrescine + Spermidine <=> trimethylenediaminium + Homospermidine in the cytosol. Spermidine:putrescine 4-aminobutyltransferase, encoded by BAE70_RS15795 or WP_001297633.1.
- 2 Putrescine <=> Homospermidine + Ammonium in the cytosol. Putrescine:putrescine 4-aminobutyltransferase (ammonia-forming), encoded by BAE70_RS15795 or WP_001297633.1.
- 2-Oxoglutarate + Putrescine => 4-Aminobutanal + L-glutamate in the cytosol. Putrescine Transaminase (EC 2.6.1.29), encoded by WP_001297164.1 or BAE70_RS10845. MetaNetX MNXR32288.
- L-arginine <=> D-arginine in the cytosol. Arginine racemase, encoded by BAE70_RS15275 or BAE70_RS06460.
- L-arginine + Succinyl-CoA => Coenzyme A + proton + N2-Succinyl-L-arginine in the cytosol. Arginine succinyltransferase (EC 2.3.1.109), encoded by WP_000989416.1 or BAE70_RS02955. MetaNetX MNXR879.
- 2 Water + 2 proton + N2-Succinyl-L-arginine => Carbon dioxide + 2 Ammonium + N2-Succinyl-L-ornithine in the cytosol. Succinylarginine dihydrolase (EC 2.6.1.69), encoded by WP_000995007.1 or BAE70_RS02945. MetaNetX MNXR84149.
- 2-Oxoglutarate + N2-Succinyl-L-ornithine => L-glutamate + N2-Succinyl-L-glutamate 5-semialdehyde in the cytosol. Succinylornithine transaminase (EC 2.6.1.81), encoded by BAE70_RS02960. MetaNetX MNXR32423.
- Water + Nicotinamide adenine dinucleotide + N2-Succinyl-L-glutamate 5-semialdehyde => 2 proton + Nicotinamide adenine dinucleotide - reduced + N2-Succinyl-L-glutamate in the cytosol. Succinylglutamic semialdehyde dehydrogenase (EC 1.2.1.71), encoded by BAE70_RS02950. MetaNetX MNXR4831.
- Water + N2-Succinyl-L-glutamate => L-glutamate + Succinate in the cytosol. Succinylglutamate desuccinylase (EC 3.5.1.96), encoded by (BAE70_RS02940 or WP_000368485.1) or (BAE70_RS02940 or WP_000368485.1). MetaNetX MNXR32394.
- ATP + Carbon dioxide + Ammonium => ADP + Carbamoyl phosphate + 2 proton in the cytosol. Carbamate kinase, encoded by WP_000855388.1 or BAE70_RS21165 or WP_000661649.1 or BAE70_RS20160.
- N(2)-acetyl-L-ornithine + Carbamoyl phosphate => N-Acetyl-L-citrulline + hydrogenphosphate in the cytosol. N-acetylornithine carbamoyltransferase (EC 2.1.3.9), encoded by WP_000098614.1 or WP_000087298.1 or BAE70_RS09580 or BAE70_RS07155. MetaNetX MNXR8742.
- creatinine + Water + proton <=> N-Methylhydantoin + Ammonium in the cytosol. Creatinine iminohydrolase, encoded by WP_001176295.1 or BAE70_RS00255.
- 2-Oxoglutarate + erythro-4-hydroxy-L-glutamate(1-) => 4-hydroxy-2-oxoglutarate(2-) + L-glutamate in the cytosol. L-Erythro-4-Hydroxyglutamate:2-Oxoglutarate Aminotransferase (EC 2.6.1.1), encoded by WP_000462687.1 or BAE70_RS23460. MetaNetX MNXR33771.
- 4-hydroxy-2-oxoglutarate(2-) <=> glyoxylate + Pyruvate in the cytosol. 2-dehydro-3-deoxy-phosphogluconate aldolase (EC 4.1.2.14), encoded by (BAE70_RS03520 and BAE70_RS03520) or BAE70_RS03520. MetaNetX MNXR1487.
- gamma-glutamyl-gamma-butyraldehyde + Water + Nicotinamide adenine dinucleotide phosphate <=> gamma-glutamyl-gamma aminobutyric acid + 2 proton + Nicotinamide adenine dinucleotide phosphate - reduced in the cytosol. gamma-glutamyl-gamma aminobutyric acid dehydrogenase (EC 1.2.1.-), encoded by BAE70_RS00390 or (BAE70_RS12605 or WP_001289162.1 or WP_000799956.1). MetaNetX MNXR2598.
- gamma-glutamyl-gamma-butyraldehyde + Water + Nicotinamide adenine dinucleotide <=> gamma-glutamyl-gamma aminobutyric acid + 2 proton + Nicotinamide adenine dinucleotide - reduced in the cytosol. Gamma-glutamyl-gamma aminobutyric acid dehydrogenase, NAD (EC 1.2.1.-), encoded by BAE70_RS00390 or (BAE70_RS12605 or WP_001289162.1 or WP_000799956.1). MetaNetX MNXR85589.
- 5-Methylthioadenosine + Water => 5-Methylthio-D-ribose + Adenine in the cytosol. methylthioadenosine nucleosidase (EC 3.2.2.16), encoded by BAE70_RS19255 and BAE70_RS19255. MetaNetX MNXR3638.
- Nicotinamide adenine dinucleotide phosphate + L-proline <=> 1-Pyrroline-5-carboxylate + 2 proton + Nicotinamide adenine dinucleotide phosphate - reduced in the cytosol. L-ProlineNADP+ 5-oxidoreductase (EC 1.5.1.2), encoded by WP_001295331.1 or BAE70_RS20470. MetaNetX MNXR7299.
- Nicotinamide adenine dinucleotide + L-proline => 1-Pyrroline-5-carboxylate + 2 proton + Nicotinamide adenine dinucleotide - reduced in the cytosol. L-ProlineNAD+ 5-Oxidoreductase (EC 1.5.1.2, 1.5.99.8), encoded by BAE70_RS20470 or WP_001295331.1. Rhea 14108; KEGG R01248; MetaNetX MNXR102303.
- Flavin adenine dinucleotide oxidized + L-proline => 1-Pyrroline-5-carboxylate + Flavin adenine dinucleotide reduced + proton in the cytosol. Proline Dehydrogenase (EC 1.5.-.-, 1.5.99.8), encoded by BAE70_RS24290. KEGG R10507; MetaNetX MNXR103187.
- trans-4-hydroxy-L-proline + Flavin adenine dinucleotide oxidized <=> L-1-Pyrroline-3-hydroxy-5-carboxylate + Flavin adenine dinucleotide reduced + proton in the cytosol. Proline dehydrogenase (trans-4-Hydroxy-L-proline) (EC 1.5.99.8), encoded by BAE70_RS24290. MetaNetX MNXR85051.
- Glutathionylspermidine + Water => Reduced glutathione + Spermidine in the cytosol. Glutathionylspermidine amidase (EC 3.5.1.78), encoded by BAE70_RS10425. MetaNetX MNXR2822.
- ATP + Reduced glutathione + Spermidine => ADP + Glutathionylspermidine + proton + hydrogenphosphate in the cytosol. Glutathionylspermidine synthetase (EC 6.3.1.8), encoded by BAE70_RS10425. MetaNetX MNXR2823.
- Acetyl-CoA + Spermidine => N(1)-acetylspermidinium(2+) + Coenzyme A + proton in the cytosol. Spermidine acetyltransferase (EC 2.3.1.57), encoded by BAE70_RS01535 or WP_001138584.1. MetaNetX MNXR104491.
- Acetyl-CoA + Spermidine => Coenzyme A + proton + N(8)-acetylspermidinium(2+) in the cytosol. Spermidine acetyltransferase (N8) (EC 2.3.1.57, 2.6.1.29), encoded by BAE70_RS01535 or WP_001138584.1. MetaNetX MNXR104492.

Genes: BAE70_RS20615, BAE70_RS20250, WP_001295686.1, WP_001295507.1, BAE70_RS15900, WP_000098614.1, WP_000087298.1, BAE70_RS09580, BAE70_RS07155, WP_001286556.1, BAE70_RS01345, 1240766.3.3171_7.peg, BAE70_RS19055, WP_000105559.1, BAE70_RS09590, BAE70_RS22015, BAE70_RS22010, BAE70_RS19670, BAE70_RS07150, BAE70_RS22930, BAE70_RS18495, WP_000130189.1, BAE70_RS15840, BAE70_RS16700, BAE70_RS09600, WP_001295380.1, WP_000978647.1, BAE70_RS15275, BAE70_RS06460, WP_000989416.1, BAE70_RS02955, WP_000855388.1, BAE70_RS21165, WP_000661649.1, BAE70_RS20160, WP_001176295.1, BAE70_RS00255, BAE70_RS03520, WP_000462687.1, BAE70_RS23460, 1240766.3.3946.peg, BAE70_RS00390, BAE70_RS12605, WP_001289162.1, WP_000799956.1, 1240766.3.3945.peg, BAE70_RS10425, WP_000096011.1, BAE70_RS19255, 1240766.3.3170.peg, WP_001295331.1, BAE70_RS20470, BAE70_RS24290, BAE70_RS15795, WP_001297633.1, WP_001297164.1, BAE70_RS10845, WP_000995007.1, BAE70_RS02945, BAE70_RS02940, WP_000368485.1, BAE70_RS02950, BAE70_RS02960, BAE70_RS01535, WP_001138584.1

Subsystem: Arginine and proline metabolism